# Cardiolipin Biosynthesis CL(i-12:0/23:0/i-24:0/a-25:0) (SMP0288144)

Organism: Homo sapiens
Category: Metabolite Pathway / Metabolic

## Summary
Cardiolipin (CL) is an important component of the inner mitochondrial membrane where it constitutes about 20% of the total lipid composition. It is essential for the optimal function of numerous enzymes that are involved in mitochondrial energy metabolism (Wikipedia). Cardiolipin biosynthesis occurs mainly in the mitochondria, but there also exists an alternative synthesis route for CDP-diacylglycerol that takes place in the endoplasmic reticulum. This second route may supplement this pathway. All membrane-localized enzymes are coloured dark green in the image. First, dihydroxyacetone phosphate (or glycerone phosphate) from glycolysis is used by the cytosolic enzyme glycerol-3-phosphate dehydrogenase [NAD(+)] to synthesize sn-glycerol 3-phosphate. Second, the mitochondrial outer membrane enzyme glycerol-3-phosphate acyltransferase esterifies an acyl-group to the sn-1 position of sn-glycerol 3-phosphate to form 1-acyl-sn-glycerol 3-phosphate (lysophosphatidic acid or LPA). Third, the enzyme 1-acyl-sn-glycerol-3-phosphate acyltransferase converts LPA into phosphatidic acid (PA or 1,2-diacyl-sn-glycerol 3-phosphate) by esterifying an acyl-group to the sn-2 position of the glycerol backbone. PA is then transferred to the inner mitochondrial membrane to continue cardiolipin synthesis. Fourth, magnesium-dependent phosphatidate cytidylyltransferase catalyzes the conversion of PA into CDP-diacylglycerol. Fifth, CDP-diacylglycerol--glycerol-3-phosphate 3-phosphatidyltransferase synthesizes phosphatidylglycerophosphate (PGP). Sixth, phosphatidylglycerophosphatase and protein-tyrosine phosphatase dephosphorylates PGP to form phosphatidylglycerol (PG). Last, cardiolipin synthase catalyzes the synthesis of cardiolipin by transferring a phosphatidyl group from a second CDP-diacylglycerol to PG. It requires a divalent metal cation cofactor.

## References
PMID 16678169, PMID 21173190, PMID 22409430, PMID 18238778, PMID 24549054, PMID 7772607, PMID 14702039, PMID 17974005